Vitamin B6 metabolism in Streptococcus agalactiae CCUG 37737
Subsystem of AGORA2 Streptococcus agalactiae CCUG 37737, a genome-scale metabolic model of Streptococcus agalactiae CCUG 37737, version 2.01. It holds 6 reactions and 6 genes.

1. Pyridoxine biosynthesis glutamine amidotransferase, EC 2.4.2.-
   Glyceraldehyde 3-phosphate + L-glutamine + D-ribulose 5-phosphate(2-) -> L-glutamate + 3 H2O + H+ + phosphate + Pyridoxal 5-phosphate  (cytosol)
   MetaNetX MNXR79873

2. O-Phospho-4-hydroxy-L-threonine:2-oxoglutarate aminotransferase, EC 2.6.1.52
   L-glutamate + 2-Oxo-3-hydroxy-4-phosphobutanoate <-> 2-Oxoglutarate + O-Phospho-4-hydroxy-L-threonine  (cytosol)
   Genes: 1154811.3.1586.peg
   MetaNetX MNXR32039

3. 4-Hydroxy-L-threonine synthase, EC 4.2.3.1
   H2O + O-Phospho-4-hydroxy-L-threonine -> 4-Hydroxy-L-threonine + phosphate  (cytosol)
   Genes: SAG0060_RS114860 or WP_001029133.1
   MetaNetX MNXR239

4. Pyridoxamine Kinase, EC 2.7.1.35
   ATP + Pyridoxamine -> ADP + H+ + Pyridoxamine 5-phosphate  (cytosol)
   Genes: thrB [WP_001220327.1] or SAG0060_RS115960
   Rhea 25107; KEGG R02493; MetaNetX MNXR103357

5. Pyridoxal Kinase, EC 2.7.1.35
   ATP + Pyridoxal -> ADP + H+ + Pyridoxal 5-phosphate  (cytosol)
   Genes: 1154811.3.1175_12.peg
   Rhea 10227; KEGG R00174; MetaNetX MNXR103361

6. Pyridoxine Kinase, EC 2.7.1.35
   ATP + Pyridoxine -> ADP + H+ + Pyridoxine 5-phosphate  (cytosol)
   Genes: thrB [WP_001220327.1] or SAG0060_RS115960
   Rhea 25111; KEGG R01909; MetaNetX MNXR103362